Lactobacillus reuteri 100-23 (Tjmoutinho/Lactobacillus): Tryptophan metabolism
Organism: Limosilactobacillus reuteri subsp. rodentium
3 reactions and 2 genes.
The model file names no subsystems; reactions are grouped by the subsystem or pathway that their identifiers have in BiGG, VMH, KEGG or MetaCyc, so a group may be only a fragment of its pathway.

1. rxn03366 (rxn03366_c), EC 1.2.1.-
   H2O + NADP + 5-(2'-Formylethyl)-4,6-dihydroxypicolinate ⇌ NADPH + 2 H+ + 5-(2'-Carboxyethyl)-4,6-dihydroxypicolinate  (cytosol)
   Genes: 349123_._13_._peg_._680

2. rxn03365 (rxn03365_c), EC 1.2.1.-
   H2O + NAD + 5-(2'-Formylethyl)-4,6-dihydroxypicolinate ⇌ NADH + 2 H+ + 5-(2'-Carboxyethyl)-4,6-dihydroxypicolinate  (cytosol)
   Genes: 349123_._13_._peg_._680

3. Indole-3-acetamide amidohydrolase (rxn02222_c), EC 3.5.1.4
   H2O + Indole-3-acetamide → NH3 + Indoleacetate  (cytosol)
   Genes: 349123_._13_._peg_._398